pyridoxal 5'-phosphate salvage II (plants) in an organism or community that the file does not name
Subsystem of BPE_RA9 (Devlin-Moyer/macaw), a genome-scale metabolic model of an organism or community that the file does not name. It holds 5 reactions and 2 genes.

- ATP + pyridoxal → ADP + H+ + pyridoxal 5'-phosphate in the system. pyridoxal kinase (EC 2.7.1.35), encoded by BP1321.
- ATP + pyridoxine → ADP + H+ + pyridoxine 5'-phosphate in the system. pyridoxine kinase;pyridoxal kinase (EC 2.7.1.35), encoded by BP1321.
- oxygen + pyridoxine 5'-phosphate → hydrogen peroxide + pyridoxal 5'-phosphate in the system. pyridoxine 5'-phosphate oxidase I;pyridoxine 5'-phosphate oxidase II;pyridoxine-5'-phosphate oxidase (EC 1.4.3.5), encoded by BP3251.
- ATP + pyridoxamine → ADP + H+ + pyridoxamine 5'-phosphate in the system. pyridoxamine kinase;pyridoxal kinase (EC 2.7.1.35), encoded by BP1321.
- oxygen + pyridoxamine 5'-phosphate + H2O → ammonium + hydrogen peroxide + pyridoxal 5'-phosphate in the system. pyridoxiamine 5'- phosphate oxidase;pyridoxamine 5'-phosphate oxidase;pyridoxine-5'-phosphate oxidase (EC 1.4.3.5), encoded by BP3251.

Genes: BP1321, BP3251